Valine, leucine and isoleucine biosynthesis in Parageobacillus toebii
Subsystem of Parageobacillus_toebii_MAG_01__testmultiplegenomes_RAST_fbamodel_SEED_model (TheMEMOLab/SalmonMicrobialGenomeAtlas_SMGA), a genome-scale metabolic model of Parageobacillus toebii. It holds 9 reactions and 5 genes.
The model file names no subsystems; reactions are grouped by the subsystem or pathway that their identifiers have in BiGG, VMH, KEGG or MetaCyc, so a group may be only a fragment of its pathway.

1. acetyl CoA 3 methyl 2 oxobutanoate C acetyltransferase thioester hydrolysing carboxymethyl forming, EC 2.3.3.13, 4.1.3.12
   H2O + Acetyl-CoA + 3-Methyl-2-oxobutanoate => CoA + H+ + 2-Isopropylmalate  (cytosol_0)
   Genes: Parageobacillus_toebii_MAG_01__testmultiplegenomes.RAST.CDS.1483

2. 2-Isopropylmalate hydro-lyase, EC 4.2.1.33
   2-Isopropylmalate <=> H2O + 2-Isopropylmaleate  (cytosol_0)
   Genes: Parageobacillus_toebii_MAG_01__testmultiplegenomes.RAST.CDS.1200 or Parageobacillus_toebii_MAG_01__testmultiplegenomes.RAST.CDS.1200

3. 3-Isopropylmalate hydro-lyase, EC 4.2.1.33
   3-Isopropylmalate <=> H2O + 2-Isopropylmaleate  (cytosol_0)
   Genes: Parageobacillus_toebii_MAG_01__testmultiplegenomes.RAST.CDS.1200 or Parageobacillus_toebii_MAG_01__testmultiplegenomes.RAST.CDS.1200

4. 2 3 Dihydroxy 3 methylpentanoate NADP plus oxidoreductase isomerizing, EC 1.1.1.86
   NADP + 2,3-Dihydroxy-3-methylvalerate <=> NADPH + H+ + (R)-3-Hydroxy-3-methyl-2-oxopentanoate  (cytosol_0)
   Genes: Parageobacillus_toebii_MAG_01__testmultiplegenomes.RAST.CDS.1482

5. 3-Isopropylmalate:NAD+ oxidoreductase, EC 1.1.1.85
   NAD + 3-Isopropylmalate <=> NADH + H+ + 2-isopropyl-3-oxosuccinate  (cytosol_0)
   Genes: Parageobacillus_toebii_MAG_01__testmultiplegenomes.RAST.CDS.1201

6. 2-Oxo-4-methyl-3-carboxypentanoate decarboxylation
   H+ + 2-isopropyl-3-oxosuccinate => CO2 + 4MOP  (cytosol_0)
   Genes: unknown gene

7. 2R 3S 3 methylmalate NAD plus oxidoreductase, EC 1.1.1.85
   NADH + CO2 + 2-Oxobutyrate <=> NAD + D-erythro-3-Methylmalate  (cytosol_0)
   Genes: Parageobacillus_toebii_MAG_01__testmultiplegenomes.RAST.CDS.1201

8. 2 3 Dihydroxy 3 methylbutanoate NADP plus oxidoreductase isomerizing, EC 1.1.1.86
   NADP + 2,3-Dihydroxy-isovalerate <=> NADPH + H+ + 2-Oxo-3-hydroxyisovalerate  (cytosol_0)
   Genes: Parageobacillus_toebii_MAG_01__testmultiplegenomes.RAST.CDS.1482

9. pyruvate 2 oxobutanoate acetaldehydetransferase decarboxylating, EC 2.2.1.6
   Pyruvate + H+ + 2-Oxobutyrate => CO2 + 2-Aceto-2-hydroxybutanoate  (cytosol_0)
   Genes: Parageobacillus_toebii_MAG_01__testmultiplegenomes.RAST.CDS.1481

Genes: Parageobacillus_toebii_MAG_01__testmultiplegenomes.RAST.CDS.1483, Parageobacillus_toebii_MAG_01__testmultiplegenomes.RAST.CDS.1482, Parageobacillus_toebii_MAG_01__testmultiplegenomes.RAST.CDS.1200, Parageobacillus_toebii_MAG_01__testmultiplegenomes.RAST.CDS.1201, Parageobacillus_toebii_MAG_01__testmultiplegenomes.RAST.CDS.1481